pairedModel_I3M17_Kbase.sbml_6B07_Kbase (ashi198/FBA_analysis): Reactions with no subsystem (part 12 of 13)
Organism: an organism or community that the file does not name
1888 reactions.

1590. L threonine ammonia lyase 2 oxobutanoate forming (6B07_Kbase.sbml_R_rxn00737_c0)
   L Threonine => NH3 + 2 Oxobutyrate  (cytosol_0)
   Note: PROTEIN_ASSOCIATION:6B07.fsa_assembly.RAST.CDS.541

1591. 2R 3S 3 methylmalate NAD plus oxidoreductase (6B07_Kbase.sbml_R_rxn00735_c0)
   NADH + CO2 + 2 Oxobutyrate <=> NAD + D erythro 3 Methylmalate  (cytosol_0)
   Note: PROTEIN_ASSOCIATION:(6B07.fsa_assembly.RAST.CDS.548 or 6B07.fsa_assembly.RAST.CDS.1141)

1592. 2 Deoxyguanosine 5 triphosphate diphosphohydrolase (6B07_Kbase.sbml_R_rxn01351_c0)
   H2O + dGTP => PPi + 2 H plus + dGMP  (cytosol_0)
   Note: PROTEIN_ASSOCIATION:6B07.fsa_assembly.RAST.CDS.1814

1593. 2 Deoxyguanosine 5 monophosphate phosphohydrolase (6B07_Kbase.sbml_R_rxn01445_c0)
   H2O + dGMP => Phosphate + Deoxyguanosine  (cytosol_0)
   Note: PROTEIN_ASSOCIATION:((6B07.fsa_assembly.RAST.CDS.1187 or 6B07.fsa_assembly.RAST.CDS.1188) or 6B07.fsa_assembly.RAST.CDS.3489 or 6B07.fsa_assembly.RAST.CDS.3910)

1594. 1R 6R 6 hydroxy 2 succinylcyclohexa 2 4 diene 1 carboxylate hydrolyase 2 succinylbenzoate forming (6B07_Kbase.sbml_R_rxn02832_c0)
   SHCHC => H2O + Succinylbenzoate  (cytosol_0)
   Note: PROTEIN_ASSOCIATION:6B07.fsa_assembly.RAST.CDS.404

1595. O Succinylbenzoate CoA ligase AMP forming (6B07_Kbase.sbml_R_rxn02831_c0)
   CoA + ATP + Succinylbenzoate => PPi + H plus + AMP + Succinylbenzoyl CoA  (cytosol_0)
   Note: PROTEIN_ASSOCIATION:6B07.fsa_assembly.RAST.CDS.406

1596. O Succinylbenzoyl CoA 1 4 dihydroxy 2 naphthoate lyase (6B07_Kbase.sbml_R_rxn02898_c0)
   Succinylbenzoyl CoA => CoA + 1 4 Dihydroxy 2 naphthoate  (cytosol_0)
   Note: PROTEIN_ASSOCIATION:6B07.fsa_assembly.RAST.CDS.891

1597. 4 amino 4 deoxychorismate pyruvate lyase (6B07_Kbase.sbml_R_rxn03841_c0)
   ADC => ABEE + H plus + Pyruvate  (cytosol_0)
   Note: PROTEIN_ASSOCIATION:(6B07.fsa_assembly.RAST.CDS.50 or 6B07.fsa_assembly.RAST.CDS.699)

1598. 2 amino 4 hydroxy 6 hydroxymethyl 7 8 dihydropteridine diphosphate 4 aminobenzoate 2 amino 4 hydroxydihydropteridine 6 methenyltransferase (6B07_Kbase.sbml_R_rxn02201_c0)
   ABEE + 2 Amino 4 hydroxy 6 hydroxymethyl 7 8 dihydropteridinediphosphate => PPi + H plus + Dihydropteroate  (cytosol_0)
   Note: PROTEIN_ASSOCIATION:(6B07.fsa_assembly.RAST.CDS.2036 or 6B07.fsa_assembly.RAST.CDS.2331)

1599. 2 amino 4 hydroxy 6 hydroxymethyl 7 8 dihydropteridine 4 aminobenzoate 2 amino 4 hydroxydihydropteridine 6 methenyltransferase (6B07_Kbase.sbml_R_rxn02200_c0)
   ABEE + 6 hydroxymethyl dihydropterin <=> Dihydropteroate + H2O  (cytosol_0)
   Note: PROTEIN_ASSOCIATION:(6B07.fsa_assembly.RAST.CDS.2036 or 6B07.fsa_assembly.RAST.CDS.2331)

1600. 4 Hydroxyphenylpyruvate oxygen oxidoreductase hydroxylating decarboxylating (6B07_Kbase.sbml_R_rxn01827_c0)
   O2 + p hydroxyphenylpyruvate => CO2 + Homogentisate  (cytosol_0)
   Note: PROTEIN_ASSOCIATION:6B07.fsa_assembly.RAST.CDS.3580

1601. Homogentisate oxygen 1 2 oxidoreductase decyclizing (6B07_Kbase.sbml_R_rxn01825_c0)
   O2 + Homogentisate => H plus + 4 Maleylacetoacetate  (cytosol_0)
   Note: PROTEIN_ASSOCIATION:6B07.fsa_assembly.RAST.CDS.3581

1602. D glucosamine 6 phosphate aminohydrolase ketol isomerizing (6B07_Kbase.sbml_R_rxn00552_c0)
   H2O + D Glucosamine phosphate => D fructose 6 phosphate + NH3  (cytosol_0)
   Note: PROTEIN_ASSOCIATION:6B07.fsa_assembly.RAST.CDS.263

1603. D Glucosamine 1 phosphate 1 6 phosphomutase (6B07_Kbase.sbml_R_rxn01485_c0)
   D Glucosamine1 phosphate <=> D Glucosamine phosphate  (cytosol_0)
   Note: PROTEIN_ASSOCIATION:6B07.fsa_assembly.RAST.CDS.1117

1604. LL 2 6 Diaminoheptanedioate 2 epimerase (6B07_Kbase.sbml_R_rxn01974_c0)
   LL 2 6 Diaminopimelate <=> meso 2 6 Diaminopimelate  (cytosol_0)
   Note: PROTEIN_ASSOCIATION:6B07.fsa_assembly.RAST.CDS.1215

1605. 3R 3 hydroxymyristoyl acyl carrier protein UDP 3 O 3R 3 hydroxymyristoyl alpha D glucosamine N acetyltransferase (6B07_Kbase.sbml_R_rxn06723_c0)
   UDP 3 O beta hydroxymyristoyl D glucosamine + HMA => ACP + UDP 2 3 bis3 hydroxytetradecanoylglucosamine  (cytosol_0)
   Note: PROTEIN_ASSOCIATION:(6B07.fsa_assembly.RAST.CDS.785 or 6B07.fsa_assembly.RAST.CDS.789)

1606. UDP 2 3 bis3 hydroxytetradecanoylglucosamine 2 3 bis 3 hydroxytetradecanoyl alpha D glucosaminyl 1 phosphate 2 3 bis3 hydroxytetradecanoyl glucosaminyltransferase (6B07_Kbase.sbml_R_rxn03159_c0)
   UDP 2 3 bis3 hydroxytetradecanoylglucosamine + Lipid X <=> UDP + Lipid A disaccharide  (cytosol_0)
   Note: PROTEIN_ASSOCIATION:6B07.fsa_assembly.RAST.CDS.3487

1607. ATP 2 3 2 3 tetrakis3 hydroxytetradecanoyl D glucosaminyl beta D 1 6 glucosaminyl alpha phosphate 4 O phosphotransferase (6B07_Kbase.sbml_R_rxn03181_c0)
   ATP + Lipid A disaccharide => H plus + ADP + Lipid IVA  (cytosol_0)
   Note: PROTEIN_ASSOCIATION:6B07.fsa_assembly.RAST.CDS.3710

1608. UDP 2 3 bis3R 3 hydroxymyristoyl alpha D glucosamine 2 3 bis3R 3 hydroxymyristoyl beta D glucosaminyl 1 phosphate phosphohydrolase (6B07_Kbase.sbml_R_rxn03130_c0)
   H2O + UDP 2 3 bis3 hydroxytetradecanoylglucosamine => 2 H plus + UMP + Lipid X  (cytosol_0)
   Note: PROTEIN_ASSOCIATION:6B07.fsa_assembly.RAST.CDS.3114

1609. R05146 (6B07_Kbase.sbml_R_rxn06865_c0)
   Dodecanoyl ACP + kdo2 lipid iva => ACP + Lauroyl KDO2 lipid IVA  (cytosol_0)
   Note: PROTEIN_ASSOCIATION:6B07.fsa_assembly.RAST.CDS.1116

1610. 1 5 phospho D ribosyl ATP diphosphate phospho alpha D ribosyl transferase (6B07_Kbase.sbml_R_rxn00789_c0)
   PRPP + ATP => PPi + H plus + Phosphoribosyl ATP  (cytosol_0)
   Note: PROTEIN_ASSOCIATION:6B07.fsa_assembly.RAST.CDS.795

1611. Phosphoribosyl ATP pyrophosphohydrolase (6B07_Kbase.sbml_R_rxn02834_c0)
   H2O + Phosphoribosyl ATP => PPi + 2 H plus + Phosphoribosyl AMP  (cytosol_0)
   Note: PROTEIN_ASSOCIATION:6B07.fsa_assembly.RAST.CDS.804

1612. 1 5 phospho D ribosyl AMP 1 6 hydrolase (6B07_Kbase.sbml_R_rxn02835_c0)
   H2O + Phosphoribosyl AMP <=> phosphoribosylformiminoaicar phosphate  (cytosol_0)
   Note: PROTEIN_ASSOCIATION:6B07.fsa_assembly.RAST.CDS.804

1613. Orotidine 5 phosphate diphosphate phospho alpha D ribosyl transferase (6B07_Kbase.sbml_R_rxn01362_c0)
   PRPP + Orotate => PPi + H plus + Orotidylic acid  (cytosol_0)
   Note: PROTEIN_ASSOCIATION:6B07.fsa_assembly.RAST.CDS.3735

1614. nicotinamide D ribonucleotide diphosphate phospho alpha D ribosyltransferase (6B07_Kbase.sbml_R_rxn00941_c0)
   PPi + Nicotinamide ribonucleotide <=> PRPP + Nicotinamide  (cytosol_0)
   Note: PROTEIN_ASSOCIATION:6B07.fsa_assembly.RAST.CDS.1038

1615. N 5 Phospho D ribosylanthranilate pyrophosphate phosphoribosyl transferase (6B07_Kbase.sbml_R_rxn00791_c0)
   PRPP + Anthranilate => PPi + H plus + N 5 phosphoribosyl anthranilate  (cytosol_0)
   Note: PROTEIN_ASSOCIATION:6B07.fsa_assembly.RAST.CDS.3757

1616. N 5 Phospho beta D ribosylanthranilate ketol isomerase (6B07_Kbase.sbml_R_rxn02508_c0)
   N 5 phosphoribosyl anthranilate <=> 1 2 carboxyphenylamino 1 deoxyribulose 5 phosphate  (cytosol_0)
   Note: PROTEIN_ASSOCIATION:6B07.fsa_assembly.RAST.CDS.3755

1617. D Glyceraldehyde NAD plus oxidoreductase (6B07_Kbase.sbml_R_rxn01286_c0)
   NAD + H2O + D Glyceraldehyde => 2 H plus + NADH + Glycerate  (cytosol_0)
   Note: PROTEIN_ASSOCIATION:6B07.fsa_assembly.RAST.CDS.2057

1618. ATP R glycerate 3 phosphotransferase (6B07_Kbase.sbml_R_rxn01102_c0)
   ATP + Glycerate => H plus + ADP + 3 Phosphoglycerate  (cytosol_0)
   Note: PROTEIN_ASSOCIATION:(6B07.fsa_assembly.RAST.CDS.2700 or 6B07.fsa_assembly.RAST.CDS.3353)

1619. ATP 3 phospho D glycerate 1 phosphotransferase (6B07_Kbase.sbml_R_rxn01100_c0)
   ATP + 3 Phosphoglycerate <=> ADP + 1 3 Bisphospho D glycerate  (cytosol_0)
   Note: PROTEIN_ASSOCIATION:6B07.fsa_assembly.RAST.CDS.2959

1620. 2 Phospho D glycerate 2 3 phosphomutase (6B07_Kbase.sbml_R_rxn01106_c0)
   2 Phospho D glycerate <=> 3 Phosphoglycerate  (cytosol_0)
   Note: PROTEIN_ASSOCIATION:6B07.fsa_assembly.RAST.CDS.3672

1621. Chorismate pyruvatemutase (6B07_Kbase.sbml_R_rxn01256_c0)
   Chorismate => Prephenate  (cytosol_0)
   Note: PROTEIN_ASSOCIATION:(6B07.fsa_assembly.RAST.CDS.86 or 6B07.fsa_assembly.RAST.CDS.83)

1622. Prephenate NAD plus oxidoreductasedecarboxylating (6B07_Kbase.sbml_R_rxn01268_c0)
   NAD + Prephenate => NADH + CO2 + p hydroxyphenylpyruvate  (cytosol_0)
   Note: PROTEIN_ASSOCIATION:(6B07.fsa_assembly.RAST.CDS.85 or 6B07.fsa_assembly.RAST.CDS.93)

1623. Prephenate NADP plus oxidoreductasedecarboxylating (6B07_Kbase.sbml_R_rxn01269_c0)
   NADP + Prephenate => CO2 + NADPH + p hydroxyphenylpyruvate  (cytosol_0)
   Note: PROTEIN_ASSOCIATION:6B07.fsa_assembly.RAST.CDS.85

1624. chorismate pyruvate lyase amino accepting anthranilate forming (6B07_Kbase.sbml_R_rxn00726_c0)
   NH3 + Chorismate => H plus + H2O + Pyruvate + Anthranilate  (cytosol_0)
   Note: PROTEIN_ASSOCIATION:(6B07.fsa_assembly.RAST.CDS.3758 and 6B07.fsa_assembly.RAST.CDS.3759)

1625. chorismate hydroxymutase (6B07_Kbase.sbml_R_rxn01258_c0)
   Chorismate <=> Isochorismate  (cytosol_0)
   Note: PROTEIN_ASSOCIATION:(6B07.fsa_assembly.RAST.CDS.395 or 6B07.fsa_assembly.RAST.CDS.395)

1626. chorismate pyruvate lyase 4 hydroxybenzoate forming (6B07_Kbase.sbml_R_rxn00966_c0)
   Chorismate => Pyruvate + 4 Hydroxybenzoate  (cytosol_0)
   Note: PROTEIN_ASSOCIATION:Unknown

1627. 3 methylbutanoyl CoA enzyme N6 dihydrolipoyllysine S 3 methylbutanoyltransferase (6B07_Kbase.sbml_R_rxn06586_c0)
   Dihydrolipoamide + Isovaleryl CoA <=> CoA + S 3 Methylbutanoyl dihydrolipoamide E  (cytosol_0)
   Note: PROTEIN_ASSOCIATION:6B07.fsa_assembly.RAST.CDS.3817

1628. S 2 methylbutanoyl CoA enzyme N6 dihydrolipoyllysine S 2 methylbutanoyltransferase (6B07_Kbase.sbml_R_rxn06335_c0)
   Dihydrolipoamide + 2 Methylbutyryl CoA <=> CoA + S 2 Methylbutanoyl dihydrolipoamide E  (cytosol_0)
   Note: PROTEIN_ASSOCIATION:6B07.fsa_assembly.RAST.CDS.3817

1629. 2 methylpropanoyl CoA enzyme N6 dihydrolipoyllysine S 2 methylpropanoyltransferase (6B07_Kbase.sbml_R_rxn01925_c0)
   Dihydrolipoamide + Isobutyryl CoA <=> S 2 Methylpropionyl dihydrolipoamide + CoA  (cytosol_0)
   Note: PROTEIN_ASSOCIATION:6B07.fsa_assembly.RAST.CDS.3817

1630. acetyl CoA enzyme N6 dihydrolipoyllysine S acetyltransferase (6B07_Kbase.sbml_R_rxn01871_c0)
   CoA + S Acetyldihydrolipoamide => Acetyl CoA + Dihydrolipoamide  (cytosol_0)
   Note: PROTEIN_ASSOCIATION:6B07.fsa_assembly.RAST.CDS.23

1631. Methylmalonyl CoA CoA carbonylmutase (6B07_Kbase.sbml_R_rxn00602_c0)
   Succinyl CoA => L methylmalonyl CoA  (cytosol_0)
   Note: PROTEIN_ASSOCIATION:(6B07.fsa_assembly.RAST.CDS.2687 or 6B07.fsa_assembly.RAST.CDS.2686)

1632. Methylmalonyl CoA epimerase (6B07_Kbase.sbml_R_rxn01996_c0)
   L methylmalonyl CoA <=> D methylmalonyl CoA  (cytosol_0)
   Note: PROTEIN_ASSOCIATION:6B07.fsa_assembly.RAST.CDS.3011

1633. Succinyl CoA 2 3 4 5 tetrahydropyridine 2 6 dicarboxylate N succinyltransferase (6B07_Kbase.sbml_R_rxn03031_c0)
   H2O + Succinyl CoA + tetrahydrodipicolinate => CoA + N Succinyl L 2 amino 6 oxopimelate  (cytosol_0)
   Note: PROTEIN_ASSOCIATION:6B07.fsa_assembly.RAST.CDS.1824

1634. ATP Sedoheptulose 7 phosphate 1 phosphotransferase (6B07_Kbase.sbml_R_rxn01343_c0)
   ATP + Sedoheptulose7 phosphate => H plus + ADP + Sedoheptulose 1 7 bisphosphate  (cytosol_0)
   Note: PROTEIN_ASSOCIATION:6B07.fsa_assembly.RAST.CDS.282

1635. FACOAL160ISO (6B07_Kbase.sbml_R_rxn05250_c0)
   CoA + ATP + fa6 => PPi + AMP + fa6coa  (cytosol_0)
   Note: PROTEIN_ASSOCIATION:(6B07.fsa_assembly.RAST.CDS.1285 or 6B07.fsa_assembly.RAST.CDS.1310)

1636. trans 4 Hydroxy L proline 2 epimerase (6B07_Kbase.sbml_R_rxn02360_c0)
   trans 4 Hydroxy L proline <=> cis 4 Hydroxy D proline  (cytosol_0)
   Note: PROTEIN_ASSOCIATION:6B07.fsa_assembly.RAST.CDS.1744

1637. GDP mannose 4 6 hydro lyase GDP 4 dehydro 6 deoxy D mannose forming (6B07_Kbase.sbml_R_rxn00642_c0)
   GDP mannose => H2O + GDP 4 dehydro D rhamnose  (cytosol_0)
   Note: PROTEIN_ASSOCIATION:6B07.fsa_assembly.RAST.CDS.2580

1638. maltose glucohydrolase (6B07_Kbase.sbml_R_rxn00022_c0)
   H2O + Maltose => 2 D Glucose  (cytosol_0)
   Note: PROTEIN_ASSOCIATION:6B07.fsa_assembly.RAST.CDS.1653

1639. Lactose galactohydrolase (6B07_Kbase.sbml_R_rxn00816_c0)
   H2O + LACT <=> D Glucose + Galactose  (cytosol_0)
   Note: PROTEIN_ASSOCIATION:(6B07.fsa_assembly.RAST.CDS.1439 or 6B07.fsa_assembly.RAST.CDS.1722 or 6B07.fsa_assembly.RAST.CDS.1599)

1640. alpha alpha Trehalose orthophosphate beta D glucosyltransferase (6B07_Kbase.sbml_R_rxn01966_c0)
   Phosphate + TRHL <=> D Glucose + beta D Glucose 1 phosphate  (cytosol_0)
   Note: PROTEIN_ASSOCIATION:6B07.fsa_assembly.RAST.CDS.3423

1641. Maltose phosphate 1 beta D glucosyltransferase (6B07_Kbase.sbml_R_rxn01132_c0)
   Maltose + Phosphate <=> D Glucose + beta D Glucose 1 phosphate  (cytosol_0)
   Note: PROTEIN_ASSOCIATION:6B07.fsa_assembly.RAST.CDS.3423

1642. D glucose aldose ketose isomerase (6B07_Kbase.sbml_R_rxn00223_c0)
   D Glucose <=> D Fructose  (cytosol_0)
   Note: PROTEIN_ASSOCIATION:6B07.fsa_assembly.RAST.CDS.1529

1643. ATP D fructose 6 phosphotransferase (6B07_Kbase.sbml_R_rxn00547_c0)
   ATP + D Fructose => H plus + ADP + D fructose 6 phosphate  (cytosol_0)
   Note: PROTEIN_ASSOCIATION:(6B07.fsa_assembly.RAST.CDS.3188 or 6B07.fsa_assembly.RAST.CDS.2804)

1644. D glucose 1 epimerase (6B07_Kbase.sbml_R_rxn01171_c0)
   D Glucose <=> beta D Glucose  (cytosol_0)
   Note: PROTEIN_ASSOCIATION:(6B07.fsa_assembly.RAST.CDS.2022 or 6B07.fsa_assembly.RAST.CDS.1804 or 6B07.fsa_assembly.RAST.CDS.1592)

1645. beta D Glucose 1 phosphate 1 6 phosphomutase (6B07_Kbase.sbml_R_rxn01967_c0)
   beta D Glucose 1 phosphate <=> beta D Glucose 6 phosphate  (cytosol_0)
   Note: PROTEIN_ASSOCIATION:6B07.fsa_assembly.RAST.CDS.3422

1646. ATP D galactose 1 phosphotransferase (6B07_Kbase.sbml_R_rxn00808_c0)
   ATP + Galactose => H plus + ADP + D Galactose 1 phosphate  (cytosol_0)
   Note: PROTEIN_ASSOCIATION:(6B07.fsa_assembly.RAST.CDS.716 or 6B07.fsa_assembly.RAST.CDS.1968)

1647. UTP alpha D galactose 1 phosphate uridylyltransferase (6B07_Kbase.sbml_R_rxn00355_c0)
   UTP + D Galactose 1 phosphate => PPi + UDP galactose  (cytosol_0)
   Note: PROTEIN_ASSOCIATION:6B07.fsa_assembly.RAST.CDS.1969

1648. UDP glucose 4 epimerase (6B07_Kbase.sbml_R_rxn00214_c0)
   UDP glucose <=> UDP galactose  (cytosol_0)
   Note: PROTEIN_ASSOCIATION:(6B07.fsa_assembly.RAST.CDS.2440 or 6B07.fsa_assembly.RAST.CDS.313 or 6B07.fsa_assembly.RAST.CDS.1970)

1649. UDP D galactopyranose furanomutase (6B07_Kbase.sbml_R_rxn00358_c0)
   UDP galactose <=> UDP D galacto 1 4 furanose  (cytosol_0)
   Note: PROTEIN_ASSOCIATION:6B07.fsa_assembly.RAST.CDS.1826

1650. UDP glucose alpha D galactose 1 phosphate uridylyltransferase (6B07_Kbase.sbml_R_rxn00701_c0)
   UDP glucose + D Galactose 1 phosphate <=> Glucose 1 phosphate + UDP galactose  (cytosol_0)
   Note: PROTEIN_ASSOCIATION:6B07.fsa_assembly.RAST.CDS.1969

1651. alpha D Glucose 1 phosphate 1 6 phosphomutase (6B07_Kbase.sbml_R_rxn00704_c0)
   Glucose 1 phosphate <=> D glucose 6 phosphate  (cytosol_0)
   Note: PROTEIN_ASSOCIATION:6B07.fsa_assembly.RAST.CDS.1297

1652. D glucose 6 phosphate NADP plus 1 oxidoreductase (6B07_Kbase.sbml_R_rxn00604_c0)
   NADP + D glucose 6 phosphate => H plus + NADPH + 6 phospho D glucono 1 5 lactone  (cytosol_0)
   Note: PROTEIN_ASSOCIATION:6B07.fsa_assembly.RAST.CDS.1279

1653. 6 Phospho D glucono 1 5 lactone lactonohydrolase (6B07_Kbase.sbml_R_rxn01476_c0)
   H2O + 6 phospho D glucono 1 5 lactone => H plus + 6 Phospho D gluconate  (cytosol_0)
   Note: PROTEIN_ASSOCIATION:(6B07.fsa_assembly.RAST.CDS.1278 or 6B07.fsa_assembly.RAST.CDS.3213)

1654. 6 phospho D gluconate NADP plus 2 oxidoreductase decarboxylating (6B07_Kbase.sbml_R_rxn01115_c0)
   NADP + 6 Phospho D gluconate => CO2 + NADPH + D Ribulose5 phosphate  (cytosol_0)
   Note: PROTEIN_ASSOCIATION:(6B07.fsa_assembly.RAST.CDS.1280 or 6B07.fsa_assembly.RAST.CDS.1280)

1655. RXN 3341c (6B07_Kbase.sbml_R_rxn11040_c0)
   NAD + 6 Phospho D gluconate => NADH + CO2 + D Ribulose5 phosphate  (cytosol_0)
   Note: PROTEIN_ASSOCIATION:6B07.fsa_assembly.RAST.CDS.1280

1656. UDP glucose D glucose 6 phosphate 1 alpha D glucosyltransferase (6B07_Kbase.sbml_R_rxn00605_c0)
   UDP glucose + D glucose 6 phosphate <=> UDP + Trehalose 6 phosphate  (cytosol_0)
   Note: PROTEIN_ASSOCIATION:6B07.fsa_assembly.RAST.CDS.1318

1657. Trehalose 6 phosphate phosphohydrolase (6B07_Kbase.sbml_R_rxn02004_c0)
   H2O + Trehalose 6 phosphate => Phosphate + TRHL  (cytosol_0)
   Note: PROTEIN_ASSOCIATION:6B07.fsa_assembly.RAST.CDS.1318

1658. ATP 2 deoxy 5 hydroxymethylcytidine 5 diphosphate phosphotransferase (6B07_Kbase.sbml_R_rxn00107_c0)
   ATP + 2 Deoxy 5 hydroxymethylcytidine 5 diphosphate => ADP + 2 Deoxy 5 hydroxymethylcytidine 5 triphosphate  (cytosol_0)
   Note: PROTEIN_ASSOCIATION:6B07.fsa_assembly.RAST.CDS.233

1659. Sulfate adenyltransferase (6B07_Kbase.sbml_R_rxn09240_c0)
   ATP + H2O + GTP + Sulfate => PPi + H plus + Phosphate + GDP + APS  (cytosol_0)
   Note: PROTEIN_ASSOCIATION:(6B07.fsa_assembly.RAST.CDS.69 and 6B07.fsa_assembly.RAST.CDS.70)

1660. 2 Deoxycytidine 5 monophosphate phosphohydrolase (6B07_Kbase.sbml_R_rxn01218_c0)
   H2O + dCMP => Phosphate + Deoxycytidine  (cytosol_0)
   Note: PROTEIN_ASSOCIATION:((6B07.fsa_assembly.RAST.CDS.1187 or 6B07.fsa_assembly.RAST.CDS.1188) or 6B07.fsa_assembly.RAST.CDS.3489 or 6B07.fsa_assembly.RAST.CDS.3910)

1661. 3R 3 Hydroxybutanoyl acyl carrier protein hydro lyase (6B07_Kbase.sbml_R_rxn05334_c0)
   R 3 Hydroxyoctanoyl acyl carrier protein <=> H2O + 2E Octenoyl acp  (cytosol_0)
   Note: PROTEIN_ASSOCIATION:(6B07.fsa_assembly.RAST.CDS.786 or 6B07.fsa_assembly.RAST.CDS.1087)

1662. diphosphate phosphohydrolase (6B07_Kbase.sbml_R_rxn00001_c0)
   PPi + H2O => H plus + 2 Phosphate  (cytosol_0)
   Note: PROTEIN_ASSOCIATION:6B07.fsa_assembly.RAST.CDS.46

1663. diacylglycerol kinase n C14 1 (6B07_Kbase.sbml_R_rxn08296_c0)
   ATP + 1 2 Diacyl sn glycerol ditetradec 7 enoyl => ADP + 1 2 ditetradec 7 enoyl sn glycerol 3 phosphate  (cytosol_0)
   Note: PROTEIN_ASSOCIATION:6B07.fsa_assembly.RAST.CDS.515

1664. XTP pyrophosphohydrolase (6B07_Kbase.sbml_R_rxn01962_c0)
   H2O + XTP => PPi + 2 H plus + XMP  (cytosol_0)
   Note: PROTEIN_ASSOCIATION:6B07.fsa_assembly.RAST.CDS.1249

1665. Xanthosine 5 phosphate phosphohydrolase (6B07_Kbase.sbml_R_rxn01961_c0)
   H2O + XMP => Phosphate + Xanthosine  (cytosol_0)
   Note: PROTEIN_ASSOCIATION:((6B07.fsa_assembly.RAST.CDS.1187 or 6B07.fsa_assembly.RAST.CDS.1188) or 6B07.fsa_assembly.RAST.CDS.3489 or 6B07.fsa_assembly.RAST.CDS.3910)

1666. anteisoheptadecanoyl Diacylglycerol kinase (6B07_Kbase.sbml_R_rxn10254_c0)
   ATP + 1 2 Dianteisoheptadecanoyl sn glycerol <=> ADP + 1 2 dianteisoheptadecanoyl sn glycerol 3 phosphate  (cytosol_0)
   Note: PROTEIN_ASSOCIATION:6B07.fsa_assembly.RAST.CDS.515

1667. Pyridoxamine 5 phosphate oxygen oxidoreductase deaminating (6B07_Kbase.sbml_R_rxn00208_c0)
   H2O + O2 + Pyridoxamine phosphate => NH3 + Pyridoxal phosphate + H2O2  (cytosol_0)
   Note: PROTEIN_ASSOCIATION:6B07.fsa_assembly.RAST.CDS.3907

1668. pyridoxal 5 phosphate phosphohydrolase (6B07_Kbase.sbml_R_rxn00123_c0)
   H2O + Pyridoxal phosphate => Phosphate + Pyridoxal  (cytosol_0)
   Note: PROTEIN_ASSOCIATION:6B07.fsa_assembly.RAST.CDS.3799

1669. ATP pyridoxal 5 phosphotransferase (6B07_Kbase.sbml_R_rxn00124_c0)
   ATP + Pyridoxal => H plus + ADP + Pyridoxal phosphate  (cytosol_0)
   Note: PROTEIN_ASSOCIATION:Unknown

1670. 5 methyl 3 hydroxy hexanoyl ACP hydro lyase (6B07_Kbase.sbml_R_rxn05386_c0)
   5 methyl 3 hydroxy hexanoyl ACP <=> H2O + 5 methyl trans hex 2 enoyl ACP  (cytosol_0)
   Note: PROTEIN_ASSOCIATION:(6B07.fsa_assembly.RAST.CDS.1087 or 6B07.fsa_assembly.RAST.CDS.786)

1671. Glycerophosphodiester phosphodiesterase (6B07_Kbase.sbml_R_rxn08669_c0)
   H2O + Glycerophosphoglycerol => H plus + Glycerol 3 phosphate + Glycerol  (cytosol_0)
   Note: PROTEIN_ASSOCIATION:6B07.fsa_assembly.RAST.CDS.3425

1672. ATP shikimate 3 phosphotransferase (6B07_Kbase.sbml_R_rxn01739_c0)
   ATP + Shikimate => H plus + ADP + 3 phosphoshikimate  (cytosol_0)
   Note: PROTEIN_ASSOCIATION:6B07.fsa_assembly.RAST.CDS.1701

1673. guanosine 3 5 bisdiphosphate 3 diphosphohydrolase (6B07_Kbase.sbml_R_rxn00242_c0)
   H2O + Guanosine 3 5 bisdiphosphate => PPi + GDP  (cytosol_0)
   Note: PROTEIN_ASSOCIATION:6B07.fsa_assembly.RAST.CDS.212

1674. 1 Pyrroline 4 hydroxy 2 carboxylate aminohydrolase decyclizing (6B07_Kbase.sbml_R_rxn01635_c0)
   NH3 + 2 5 Dioxopentanoate => H plus + H2O + 1 Pyrroline 4 hydroxy 2 carboxylate  (cytosol_0)
   Note: PROTEIN_ASSOCIATION:6B07.fsa_assembly.RAST.CDS.1746

1675. 7 methyl 3 hydroxy octanoyl ACP hydro lyase (6B07_Kbase.sbml_R_rxn05390_c0)
   7 methyl 3 hydroxy octanoyl ACP <=> 7 methyl trans oct 2 enoyl ACP + H2O  (cytosol_0)
   Note: PROTEIN_ASSOCIATION:(6B07.fsa_assembly.RAST.CDS.786 or 6B07.fsa_assembly.RAST.CDS.1087)

1676. dihydroorotic acid menaquinone 8 (6B07_Kbase.sbml_R_rxn08336_c0)
   Menaquinone 8 + S Dihydroorotate => Menaquinol 8 + Orotate  (cytosol_0)
   Note: PROTEIN_ASSOCIATION:6B07.fsa_assembly.RAST.CDS.1866

1677. 5 Dehydro 4 deoxy D glucuronate ketol isomerase (6B07_Kbase.sbml_R_rxn03043_c0)
   5 Dehydro 4 deoxy D glucuronate <=> 2 5 Diketo 3 deoxy D gluconate  (cytosol_0)
   Note: PROTEIN_ASSOCIATION:6B07.fsa_assembly.RAST.CDS.1630

1678. L Histidinol phosphate phosphohydrolase (6B07_Kbase.sbml_R_rxn02160_c0)
   H2O + L histidinol phosphate => Phosphate + L Histidinol  (cytosol_0)
   Note: PROTEIN_ASSOCIATION:6B07.fsa_assembly.RAST.CDS.798

1679. ATP L selenomethione S adenosyltransferase (6B07_Kbase.sbml_R_rxn03264_c0)
   ATP + H2O + Selenomethionine => PPi + H plus + Phosphate + Se Adenosylselenomethionine  (cytosol_0)
   Note: PROTEIN_ASSOCIATION:6B07.fsa_assembly.RAST.CDS.55

1680. 3R 3 Hydroxybutanoyl acyl carrier protein hydro lyase (6B07_Kbase.sbml_R_rxn05329_c0)
   R 3 Hydroxybutanoyl acyl carrier protein <=> H2O + But 2 enoyl acyl carrier protein  (cytosol_0)
   Note: PROTEIN_ASSOCIATION:(6B07.fsa_assembly.RAST.CDS.1087 or 6B07.fsa_assembly.RAST.CDS.786)

1681. UDP N acetyl D mannosamine N acetyl beta D glucosaminyldiphosphoundecaprenol beta 1 4 N acetylmannosaminyltransferase (6B07_Kbase.sbml_R_rxn03852_c0)
   UDP N acetyl D mannosamine + Undecaprenyl diphospho N acetyl glucosamine <=> UDP + N Acetyl beta D mannosaminyl 1 4 N acetyl D glucosaminyldiphosphoundecaprenol  (cytosol_0)
   Note: PROTEIN_ASSOCIATION:6B07.fsa_assembly.RAST.CDS.2566

1682. methionyl aminopeptidase (6B07_Kbase.sbml_R_rxn12638_c0)
   H2O + gly pro L => Glycine + L Proline  (cytosol_0)
   Note: PROTEIN_ASSOCIATION:((6B07.fsa_assembly.RAST.CDS.475 or 6B07.fsa_assembly.RAST.CDS.3671) or 6B07.fsa_assembly.RAST.CDS.254 or 6B07.fsa_assembly.RAST.CDS.1857)

1683. FACOAL150anteiso (6B07_Kbase.sbml_R_rxn05248_c0)
   CoA + ATP + fa4 => PPi + AMP + fa4coa  (cytosol_0)
   Note: PROTEIN_ASSOCIATION:(6B07.fsa_assembly.RAST.CDS.1285 or 6B07.fsa_assembly.RAST.CDS.1310)

1684. N Acetyl D glucosamineanhydrousN Acetylmuramyl tetrapeptide beta 1 4 N acetylglucosaminidase (6B07_Kbase.sbml_R_rxn08078_c0)
   H2O + N Acetyl D glucosamineanhydrousN Acetylmuramyl tetrapeptide <=> N Acetyl D glucosamine + 1 6 anhydrous N Acetylmuramyl tetrapeptide  (cytosol_0)
   Note: PROTEIN_ASSOCIATION:(6B07.fsa_assembly.RAST.CDS.2528 or 6B07.fsa_assembly.RAST.CDS.260)

1685. anhydrous N Acetylmuramyl tetrapeptide amidase (6B07_Kbase.sbml_R_rxn08124_c0)
   H2O + 1 6 anhydrous N Acetylmuramyl tetrapeptide <=> 1 6 anhydrous N Acetylmuramate + L alanine D glutamate meso 2 6 diaminoheptanedioate D alanine  (cytosol_0)
   Note: PROTEIN_ASSOCIATION:(6B07.fsa_assembly.RAST.CDS.287 or 6B07.fsa_assembly.RAST.CDS.1940)

1686. N Acetyl D glucosamineanhydrousN Acetylmuramyl tetrapeptide amidase periplasm (6B07_Kbase.sbml_R_rxn08076_c0)
   H2O + N Acetyl D glucosamineanhydrousN Acetylmuramyl tetrapeptide <=> N Acetyl D glucosamineanhydrousN Acetylmuramic acid + L alanine D glutamate meso 2 6 diaminoheptanedioate D alanine  (cytosol_0)
   Note: PROTEIN_ASSOCIATION:(6B07.fsa_assembly.RAST.CDS.1940 or 6B07.fsa_assembly.RAST.CDS.287)

1687. N Acetyl D glucosamineanhydrousN Acetylmuramyl tripeptide amidase periplasm (6B07_Kbase.sbml_R_rxn08073_c0)
   H2O + N Acetyl D glucosamineanhydrousN Acetylmuramyl tripeptide <=> L alanine D glutamate meso 2 6 diaminoheptanedioate + N Acetyl D glucosamineanhydrousN Acetylmuramic acid  (cytosol_0)
   Note: PROTEIN_ASSOCIATION:(6B07.fsa_assembly.RAST.CDS.287 or 6B07.fsa_assembly.RAST.CDS.1940)

1688. anhydrous N Acetylmuramyl tripeptide amidase (6B07_Kbase.sbml_R_rxn08123_c0)
   H2O + 1 6 anhydrous N Acetylmuramyl tripeptide <=> 1 6 anhydrous N Acetylmuramate + L alanine D glutamate meso 2 6 diaminoheptanedioate  (cytosol_0)
   Note: PROTEIN_ASSOCIATION:(6B07.fsa_assembly.RAST.CDS.287 or 6B07.fsa_assembly.RAST.CDS.1940)

1689. 1 6 anhydrous N Acetylmuramate kinase (6B07_Kbase.sbml_R_rxn08136_c0)
   ATP + H2O + 1 6 anhydrous N Acetylmuramate => ADP + MurNAc 6 phosphate  (cytosol_0)
   Note: PROTEIN_ASSOCIATION:6B07.fsa_assembly.RAST.CDS.258

1690. GTP 7 8 8 9 dihydrolase diphosphate forming (6B07_Kbase.sbml_R_rxn00300_c0)
   3 H2O + GTP => PPi + 3 H plus + Formate + 2 5 Diamino 6 5 phosphoribosylamino 4 pyrimidineone  (cytosol_0)
   Note: PROTEIN_ASSOCIATION:6B07.fsa_assembly.RAST.CDS.511

1691. isopentadecanoyl Diacylglycerol kinase (6B07_Kbase.sbml_R_rxn10256_c0)
   ATP + 1 2 Diisopentadecanoyl sn glycerol <=> ADP + 1 2 diisopentadecanoyl sn glycerol 3 phosphate  (cytosol_0)
   Note: PROTEIN_ASSOCIATION:6B07.fsa_assembly.RAST.CDS.515

1692. sn Glycero 3 phosphocholine glycerophosphohydrolase (6B07_Kbase.sbml_R_rxn00758_c0)
   H2O + Glycerophosphocholine => H plus + Glycerol 3 phosphate + Choline  (cytosol_0)
   Note: PROTEIN_ASSOCIATION:6B07.fsa_assembly.RAST.CDS.3425

1693. S 3 Hydroxy 3 methylglutaryl CoA hydro lyase trans 3 methylglutaconyl CoA forming (6B07_Kbase.sbml_R_rxn01504_c0)
   HMG CoA <=> H2O + 3 Methylglutaconyl CoA  (cytosol_0)
   Note: PROTEIN_ASSOCIATION:6B07.fsa_assembly.RAST.CDS.3119

1694. diacylglycerol kinase n C16 0 (6B07_Kbase.sbml_R_rxn08297_c0)
   ATP + 1 2 Diacyl sn glycerol dihexadecanoyl => ADP + 1 2 dihexadecanoyl sn glycerol 3 phosphate  (cytosol_0)
   Note: PROTEIN_ASSOCIATION:6B07.fsa_assembly.RAST.CDS.515

1695. R06605 (6B07_Kbase.sbml_R_rxn04457_c0)
   5 Hydroxy 2 oxo 4 ureido 2 5 dihydro 1H imidazole 5 carboxylate => CO2 + R Allantoin  (cytosol_0)
   Note: PROTEIN_ASSOCIATION:Unknown

1696. 5 aminolevulinate hydro lyase adding 5 aminolevulinate and cyclizing porphobilinogen forming (6B07_Kbase.sbml_R_rxn00029_c0)
   2 5 Aminolevulinate => H plus + 2 H2O + Porphobilinogen  (cytosol_0)
   Note: PROTEIN_ASSOCIATION:6B07.fsa_assembly.RAST.CDS.2826

1697. porphobilinogen 4 2 carboxyethyl 3 carboxymethylpyrrol 2 ylmethyltransferase hydrolysing (6B07_Kbase.sbml_R_rxn00060_c0)
   H2O + 4 Porphobilinogen => 4 NH3 + Hydroxymethylbilane  (cytosol_0)
   Note: PROTEIN_ASSOCIATION:6B07.fsa_assembly.RAST.CDS.2818

1698. Hydroxymethylbilane hydro lyasecyclizing (6B07_Kbase.sbml_R_rxn02264_c0)
   Hydroxymethylbilane <=> H2O + UroporphyrinogenIII  (cytosol_0)
   Note: PROTEIN_ASSOCIATION:6B07.fsa_assembly.RAST.CDS.3355

1699. Acylamide aminohydrolase (6B07_Kbase.sbml_R_rxn03869_c0)
   H2O + Benzamide => NH3 + Benzoate  (cytosol_0)
   Note: PROTEIN_ASSOCIATION:6B07.fsa_assembly.RAST.CDS.3250

1700. 11 methyl 3 hydroxy dodecanoyl ACP hydro lyase (6B07_Kbase.sbml_R_rxn05398_c0)
   11 methyl 3 hydroxy dodecanoyl ACP <=> H2O + 11 methyl trans dodec 2 enoyl ACP  (cytosol_0)
   Note: PROTEIN_ASSOCIATION:(6B07.fsa_assembly.RAST.CDS.786 or 6B07.fsa_assembly.RAST.CDS.1087)

1701. D xylose aldose ketose isomerase (6B07_Kbase.sbml_R_rxn01044_c0)
   Xylose <=> D Lyxulose  (cytosol_0)
   Note: PROTEIN_ASSOCIATION:6B07.fsa_assembly.RAST.CDS.1529

1702. ATP D xylulose 5 phosphotransferase (6B07_Kbase.sbml_R_rxn01199_c0)
   ATP + D Lyxulose => H plus + ADP + D Xylulose5 phosphate  (cytosol_0)
   Note: PROTEIN_ASSOCIATION:6B07.fsa_assembly.RAST.CDS.1530

1703. myo Inositol oxygen oxidoreductase (6B07_Kbase.sbml_R_rxn00880_c0)
   O2 + L Inositol => H plus + H2O + Glucuronate  (cytosol_0)
   Note: PROTEIN_ASSOCIATION:6B07.fsa_assembly.RAST.CDS.1998

1704. D glucuronate aldose ketose isomerase (6B07_Kbase.sbml_R_rxn01080_c0)
   Glucuronate <=> D Fructuronate  (cytosol_0)
   Note: PROTEIN_ASSOCIATION:6B07.fsa_assembly.RAST.CDS.2029

1705. 4 Guanidinobutanamide amidohydrolase (6B07_Kbase.sbml_R_rxn02275_c0)
   H2O + 4 Guanidinobutanamide => NH3 + 4 Guanidinobutanoate  (cytosol_0)
   Note: PROTEIN_ASSOCIATION:6B07.fsa_assembly.RAST.CDS.3250

1706. 3 hydroxyacyl acyl carrier protein dehydratase n C12 1 (6B07_Kbase.sbml_R_rxn07976_c0)
   R 3 hydroxy cis dodec 5 enoyl acyl carrier protein <=> H2O + trans 3 cis 5 dodecenoyl acyl carrier protein  (cytosol_0)
   Note: PROTEIN_ASSOCIATION:(6B07.fsa_assembly.RAST.CDS.786 or 6B07.fsa_assembly.RAST.CDS.1087)

1707. ATP GDP phosphotransferase (6B07_Kbase.sbml_R_rxn00237_c0)
   ATP + GDP <=> ADP + GTP  (cytosol_0)
   Note: PROTEIN_ASSOCIATION:6B07.fsa_assembly.RAST.CDS.233

1708. Adenosine 5 monophosphate phosphohydrolase (6B07_Kbase.sbml_R_rxn00132_c0)
   AMP + H2O => Adenosine + Phosphate  (cytosol_0)
   Note: PROTEIN_ASSOCIATION:((6B07.fsa_assembly.RAST.CDS.1187 or 6B07.fsa_assembly.RAST.CDS.1188) or 6B07.fsa_assembly.RAST.CDS.3489)

1709. glycogen synthase ADPGlc (6B07_Kbase.sbml_R_rxn08615_c0)
   ADPglucose + glycogenn 1 <=> ADP + Glycogen  (cytosol_0)
   Note: PROTEIN_ASSOCIATION:6B07.fsa_assembly.RAST.CDS.2221

1710. hydroxypyruvate aldose ketose isomerase (6B07_Kbase.sbml_R_rxn01015_c0)
   Hydroxypyruvate <=> Tartronate semialdehyde  (cytosol_0)
   Note: PROTEIN_ASSOCIATION:(6B07.fsa_assembly.RAST.CDS.1972 or 6B07.fsa_assembly.RAST.CDS.3846 or 6B07.fsa_assembly.RAST.CDS.2774)

1711. superoxide superoxide oxidoreductase (6B07_Kbase.sbml_R_rxn00206_c0)
   O2 + H2O2 => 2 H plus + 2 O2  (cytosol_0)
   Note: PROTEIN_ASSOCIATION:(6B07.fsa_assembly.RAST.CDS.3147 or 6B07.fsa_assembly.RAST.CDS.1358)

1712. 14 methyl 3 hydroxy hexa decanoyl ACP hydro lyase (6B07_Kbase.sbml_R_rxn05381_c0)
   14 methyl 3 hydroxy hexa decanoyl ACP <=> H2O + 14 methyl trans hexa dec 2 enoyl ACP  (cytosol_0)
   Note: PROTEIN_ASSOCIATION:(6B07.fsa_assembly.RAST.CDS.1087 or 6B07.fsa_assembly.RAST.CDS.786)

1713. GTP 7 8 8 9 dihydrolase (6B07_Kbase.sbml_R_rxn00299_c0)
   H2O + GTP => H plus + Formate + 7 8 Dihydroneopterin 3 triphosphate  (cytosol_0)
   Note: PROTEIN_ASSOCIATION:(6B07.fsa_assembly.RAST.CDS.2054 or 6B07.fsa_assembly.RAST.CDS.742 or 6B07.fsa_assembly.RAST.CDS.1010)

1714. 2 Amino 4 hydroxy 6 erythro 1 2 3 trihydroxypropyl dihydropteridine triphosphate phosphohydrolase alkaline optimum (6B07_Kbase.sbml_R_rxn03167_c0)
   3 H2O + 7 8 Dihydroneopterin 3 triphosphate => 3 H plus + 3 Phosphate + Dihydroneopterin  (cytosol_0)
   Note: PROTEIN_ASSOCIATION:((6B07.fsa_assembly.RAST.CDS.2287 or 6B07.fsa_assembly.RAST.CDS.2171 or 6B07.fsa_assembly.RAST.CDS.31) or 6B07.fsa_assembly.RAST.CDS.1770)

1715. 2 amino 4 hydroxy 6 D erythro 1 2 3 trihydroxypropyl 7 8 dihydropteridine glycolaldehyde lyase (6B07_Kbase.sbml_R_rxn02504_c0)
   Dihydroneopterin <=> Glycolaldehyde + 6 hydroxymethyl dihydropterin  (cytosol_0)
   Note: PROTEIN_ASSOCIATION:6B07.fsa_assembly.RAST.CDS.2962

1716. ATP 2 amino 4 hydroxy 6 hydroxymethyl 7 8 dihydropteridine 6 pyrophosphotransferase (6B07_Kbase.sbml_R_rxn02503_c0)
   ATP + 6 hydroxymethyl dihydropterin => 2 Amino 4 hydroxy 6 hydroxymethyl 7 8 dihydropteridinediphosphate + H plus + AMP  (cytosol_0)
   Note: PROTEIN_ASSOCIATION:6B07.fsa_assembly.RAST.CDS.2331

1717. aldehyde dehydrogenase aminoacetaldehyde NAD (6B07_Kbase.sbml_R_rxn05735_c0)
   NAD + H2O + Aminoacetaldehyde => 2 H plus + NADH + Glycine  (cytosol_0)
   Note: PROTEIN_ASSOCIATION:6B07.fsa_assembly.RAST.CDS.2057

1718. R04175 (6B07_Kbase.sbml_R_rxn02916_c0)
   2 Oxo 6 aminocaproate => H plus + H2O + delta1 Piperideine 2 carboxylate  (cytosol_0)
   Note: PROTEIN_ASSOCIATION:Unknown

1719. Cytidine 5 monophosphate phosphohydrolase (6B07_Kbase.sbml_R_rxn00363_c0)
   CMP + H2O => Phosphate + Cytidine  (cytosol_0)
   Note: PROTEIN_ASSOCIATION:((6B07.fsa_assembly.RAST.CDS.1187 or 6B07.fsa_assembly.RAST.CDS.1188) or 6B07.fsa_assembly.RAST.CDS.3489 or 6B07.fsa_assembly.RAST.CDS.3910)

1720. GTP cytidine 5 phosphotransferase (6B07_Kbase.sbml_R_rxn00369_c0)
   GTP + Cytidine => H plus + CMP + GDP  (cytosol_0)
   Note: PROTEIN_ASSOCIATION:6B07.fsa_assembly.RAST.CDS.252

1721. ATP cytidine 5 phosphotransferase (6B07_Kbase.sbml_R_rxn00365_c0)
   ATP + Cytidine => H plus + CMP + ADP  (cytosol_0)
   Note: PROTEIN_ASSOCIATION:6B07.fsa_assembly.RAST.CDS.252

1722. UTP cytidine 5 phosphotransferase (6B07_Kbase.sbml_R_rxn00368_c0)
   Cytidine + UTP => H plus + CMP + UDP  (cytosol_0)
   Note: PROTEIN_ASSOCIATION:6B07.fsa_assembly.RAST.CDS.252

1723. RXN0 6979c (6B07_Kbase.sbml_R_rxn12643_c0)
   H2O + Ala Leu => L Alanine + L Leucine  (cytosol_0)
   Note: PROTEIN_ASSOCIATION:((6B07.fsa_assembly.RAST.CDS.475 or 6B07.fsa_assembly.RAST.CDS.3671) or 6B07.fsa_assembly.RAST.CDS.254 or 6B07.fsa_assembly.RAST.CDS.1857)

1724. ATP L homoserine O phosphotransferase (6B07_Kbase.sbml_R_rxn01300_c0)
   ATP + L Homoserine => H plus + ADP + O Phospho L homoserine  (cytosol_0)
   Note: PROTEIN_ASSOCIATION:6B07.fsa_assembly.RAST.CDS.1671

1725. O phospho L homoserine phosphate lyase adding waterL threonine forming (6B07_Kbase.sbml_R_rxn01069_c0)
   H2O + O Phospho L homoserine => Phosphate + L Threonine  (cytosol_0)
   Note: PROTEIN_ASSOCIATION:6B07.fsa_assembly.RAST.CDS.1672

1726. D Galactonate hydro lyase (6B07_Kbase.sbml_R_rxn02173_c0)
   D Galactonate => H2O + 2 Dehydro 3 deoxy D galactonate  (cytosol_0)
   Note: PROTEIN_ASSOCIATION:(6B07.fsa_assembly.RAST.CDS.555 or 6B07.fsa_assembly.RAST.CDS.1983)

1727. ATP 2 dehydro 3 deoxy galactonokinase (6B07_Kbase.sbml_R_rxn02429_c0)
   ATP + 2 Dehydro 3 deoxy D galactonate => H plus + ADP + 2 Dehydro 3 deoxy D galactonate 6 phosphate  (cytosol_0)
   Note: PROTEIN_ASSOCIATION:6B07.fsa_assembly.RAST.CDS.1990

1728. R04336 (6B07_Kbase.sbml_R_rxn03012_c0)
   L 2 Amino 6 oxopimelate => H plus + H2O + tetrahydrodipicolinate  (cytosol_0)
   Note: PROTEIN_ASSOCIATION:Unknown

1729. D Galacturonate aldose ketose isomerase (6B07_Kbase.sbml_R_rxn01457_c0)
   D Galacturonate <=> D Tagaturonate  (cytosol_0)
   Note: PROTEIN_ASSOCIATION:6B07.fsa_assembly.RAST.CDS.2029

1730. D Galacturonate aldose ketose isomerase (6B07_Kbase.sbml_R_rxn15293_c0)
   galacturonate <=> D Tagaturonate  (cytosol_0)
   Note: PROTEIN_ASSOCIATION:6B07.fsa_assembly.RAST.CDS.2029

1731. 15 methyl 3 hydroxy hexa decanoyl ACP hydro lyase (6B07_Kbase.sbml_R_rxn05406_c0)
   15 methyl 3 hydroxy hexa decanoyl ACP <=> H2O + 15 methyl trans hexa dec 2 enoyl ACP  (cytosol_0)
   Note: PROTEIN_ASSOCIATION:(6B07.fsa_assembly.RAST.CDS.1087 or 6B07.fsa_assembly.RAST.CDS.786)

1732. FACOAL170anteiso (6B07_Kbase.sbml_R_rxn05251_c0)
   CoA + ATP + fa12 => PPi + AMP + fa12coa  (cytosol_0)
   Note: PROTEIN_ASSOCIATION:(6B07.fsa_assembly.RAST.CDS.1310 or 6B07.fsa_assembly.RAST.CDS.1285)

1733. 2 Hydroxy 6 oxonona 2 4 diene 1 9 dioate succinylhydrolase (6B07_Kbase.sbml_R_rxn01895_c0)
   H2O + 2 Hydroxy 6 oxonona 2 4 diene 1 9 dioate => H plus + Succinate + Oxopent 4 enoate  (cytosol_0)
   Note: PROTEIN_ASSOCIATION:6B07.fsa_assembly.RAST.CDS.122

1734. carotenoid beta end group lyase decyclizing (6B07_Kbase.sbml_R_rxn03646_c0)
   Lycopene <=> gamma Carotene  (cytosol_0)
   Note: PROTEIN_ASSOCIATION:6B07.fsa_assembly.RAST.CDS.2731

1735. polyphosphate kinase (6B07_Kbase.sbml_R_rxn09176_c0)
   ATP + Phosphate <=> PPi + ADP  (cytosol_0)
   Note: PROTEIN_ASSOCIATION:(6B07.fsa_assembly.RAST.CDS.3909 or 6B07.fsa_assembly.RAST.CDS.1099)

1736. Succinate semialdehyde NAD plus oxidoreductase (6B07_Kbase.sbml_R_rxn00508_c0)
   NAD + H2O + 4 Oxobutanoate => 2 H plus + NADH + Succinate  (cytosol_0)
   Note: PROTEIN_ASSOCIATION:(6B07.fsa_assembly.RAST.CDS.3058 or 6B07.fsa_assembly.RAST.CDS.962)

1737. ATP D ribose 5 phosphotransferase (6B07_Kbase.sbml_R_rxn00772_c0)
   ATP + D Ribose => H plus + ADP + ribose 5 phosphate  (cytosol_0)
   Note: PROTEIN_ASSOCIATION:6B07.fsa_assembly.RAST.CDS.3149

1738. hydrogen peroxide hydrogen peroxide oxidoreductase (6B07_Kbase.sbml_R_rxn00006_c0)
   2 H2O + O2 => 2 H2O2  (cytosol_0)
   Note: PROTEIN_ASSOCIATION:(6B07.fsa_assembly.RAST.CDS.2973 or 6B07.fsa_assembly.RAST.CDS.948 or 6B07.fsa_assembly.RAST.CDS.879)

1739. Imidazole acetaldehyde NAD plus oxidoreductase (6B07_Kbase.sbml_R_rxn02853_c0)
   NAD + H2O + Imidazole acetaldehyde => 2 H plus + NADH + 4 Imidazoleacetate  (cytosol_0)
   Note: PROTEIN_ASSOCIATION:6B07.fsa_assembly.RAST.CDS.2057

1740. isohexadecanoyl Diacylglycerol kinase (6B07_Kbase.sbml_R_rxn10258_c0)
   ATP + 1 2 Diisohexadecanoyl sn glycerol => ADP + 1 2 diisohexadecanoyl sn glycerol 3 phosphate  (cytosol_0)
   Note: PROTEIN_ASSOCIATION:6B07.fsa_assembly.RAST.CDS.515